Folate biosynthesis in an organism or community that the file does not name
Subsystem of BPE_RA4 (Devlin-Moyer/macaw), a genome-scale metabolic model of an organism or community that the file does not name. It holds 24 reactions and 21 genes.

- H2O + GTP <=> Formamidopyrimidine nucleoside triphosphate in the system. GTP 8,9-hydrolase (EC 3.5.4.16), encoded by BP2797.
- H2O + Formamidopyrimidine nucleoside triphosphate <=> Formate + 2,5-Diaminopyrimidine nucleoside triphosphate in the system. formamidopyrimidine nucleoside triphosphate amidohydrolase (EC 3.5.4.16), encoded by BP2797.
- 2,5-Diaminopyrimidine nucleoside triphosphate <=> 2,5-Diamino-6-(5'-triphosphoryl-3',4'-trihydroxy-2'-oxopentyl)-amino-4-oxopyrimidine in the system. 2,5-diaminopyrimidine nucleoside triphosphate mutase (EC 3.5.4.16), encoded by BP2797.
- H2O + 7,8-Dihydroneopterin 3'-triphosphate <=> 2,5-Diamino-6-(5'-triphosphoryl-3',4'-trihydroxy-2'-oxopentyl)-amino-4-oxopyrimidine in the system. 2-amino-4-hydroxy-6-(erythro-1,2,3-trihydroxypropyl) dihydropteridine triphosphate hydrolase (EC 3.5.4.16), encoded by BP2797.
- L-Glutamine + Chorismate => L-Glutamate + 4-Amino-4-deoxychorismate in the system. chorismate:L-glutamine aminotransferase (EC 2.6.1.85), encoded by BP3241 or BP3263 or BP3242.
- ATP + L-Glutamate + Tetrahydrofolate <=> ADP + Orthophosphate + THF-L-glutamate in the system. Tetrahydrofolate:L-glutamate gamma-ligase (ADP-forming) (EC 6.3.2.17), encoded by BP1412.
- ATP + L-Glutamate + Dihydropteroate <=> ADP + Orthophosphate + Dihydrofolate in the system. 7,8-dihydropteroate:L-glutamate ligase (ADP-forming) (EC 6.3.2.12, 6.3.2.17), encoded by BP1412.
- 4-Amino-4-deoxychorismate => Pyruvate + 4-Aminobenzoate in the system. 4-amino-4-deoxychorismate pyruvate-lyase (EC 4.1.3.38), encoded by BP3241 or BP3242.
- 4-Aminobenzoate + 2-Amino-4-hydroxy-6-hydroxymethyl-7,8-dihydropteridine <=> H2O + Dihydropteroate in the system. 2-amino-4-hydroxy-6-hydroxymethyl-7,8-dihydropteridine:4-aminobenzoate 2-amino-4-hydroxydihydropteridine-6-methenyltransferase (EC 2.5.1.15), encoded by BP1076 or BP0238.
- 4-Aminobenzoate + 2-Amino-7,8-dihydro-4-hydroxy-6-(diphosphooxymethyl)pteridine <=> Diphosphate + Dihydropteroate in the system. 2-amino-4-hydroxy-6-hydroxymethyl-7,8-dihydropteridine-diphosphate:4-aminobenzoate 2-amino-4-hydroxydihydropteridine-6-methenyltransferase (EC 2.5.1.15), encoded by BP1076 or BP0238.
- 2-Amino-4-hydroxy-6-(D-erythro-1,2,3-trihydroxypropyl)-7,8-dihydropteridine <=> Glycolaldehyde + 2-Amino-4-hydroxy-6-hydroxymethyl-7,8-dihydropteridine in the system. 2-amino-4-hydroxy-6-(D-erythro-1,2,3-trihydroxypropyl)-7,8-dihydropteridine glycolaldehyde-lyase (EC 4.1.2.25), encoded by BP0238 or BP3274.
- ATP + 2-Amino-4-hydroxy-6-hydroxymethyl-7,8-dihydropteridine <=> AMP + 2-Amino-7,8-dihydro-4-hydroxy-6-(diphosphooxymethyl)pteridine in the system. ATP:2-amino-4-hydroxy-6-hydroxymethyl-7,8-dihydropteridine 6'-pyrophosphotransferase (EC 2.7.6.3), encoded by BP0238.
- 7,8-Dihydroneopterin 3'-triphosphate <=> Triphosphate + 6-Pyruvoyltetrahydropterin in the system. 2-amino-4-hydroxy-6-(erythro-1,2,3-trihydroxypropyl) dihydropteridine triphosphate lyase (EC 4.2.3.12), encoded by BP2660.
- H2O + 7,8-Dihydroneopterin 3'-triphosphate <=> Acetaldehyde + Triphosphate + 6-Carboxy-5,6,7,8-tetrahydropterin in the system. 7,8-dihydroneopterin 3'-triphosphate acetaldehyde-lyase (6-carboxy-5,6,7,8-tetrahydropterin and triphosphate-forming) (EC 4.1.2.50), encoded by BP2660.
- 6-Carboxy-5,6,7,8-tetrahydropterin <=> Ammonia + 7-Carboxy-7-carbaguanine in the system. 6-carboxy-5,6,7,8-tetrahydropterin ammonia-lyase (EC 4.3.99.3), encoded by BP2659.
- ATP + Ammonia + 7-Carboxy-7-carbaguanine <=> H2O + ADP + Orthophosphate + 7-Cyano-7-carbaguanine in the system. 7-carboxy-7-carbaguanine:ammonia ligase (ADP-forming) (EC 6.3.4.20), encoded by BP0214.
- 2 NADP+ + 7-Aminomethyl-7-carbaguanine <=> 2 NADPH + 2 H+ + 7-Cyano-7-carbaguanine in the system. 7-aminomethyl-7-carbaguanine:NADP+ oxidoreductase (EC 1.7.1.13), encoded by BP2084.
- S-Adenosyl-L-methionine + Reduced acceptor + GTP <=> Acceptor + L-Methionine + 5'-Deoxyadenosine + (8S)-3',8-Cyclo-7,8-dihydroguanosine 5'-triphosphate in the system. GTP 3',8-cyclase [(8S)-3',8-cyclo-7,8-dihydroguanosine 5'-triphosphate-forming] (EC 4.1.99.22), encoded by BP2706.
- H2O + (8S)-3',8-Cyclo-7,8-dihydroguanosine 5'-triphosphate <=> Diphosphate + Precursor Z in the system. (8S)-3',8-cyclo-7,8-dihydroguanosine 5'-triphosphate lyase (cyclic pyranopterin phosphate-forming) (EC 4.6.1.17), encoded by BP2711.
- 2 Thiocarboxy-[sulfur-carrier protein] + Precursor Z <=> Molybdopterin + 2 Sulfur-carrier protein in the system. thiocarboxylated molybdopterin synthase:cyclic pyranopterin phosphate sulfurtransferase (EC 2.8.1.12), encoded by BP2709.
- ATP + Molybdopterin <=> Diphosphate + Adenylated molybdopterin in the system. ATP:molybdopterin adenylyltransferase (EC 2.7.7.75), encoded by BP1015.
- Molybdate + Adenylated molybdopterin <=> H2O + AMP + Molybdoenzyme molybdenum cofactor in the system. adenylyl-molybdopterin:molybdate molybdate transferase (AMP-forming) (EC 2.10.1.1), encoded by BP1465 or BP2707.
- GTP + Molybdoenzyme molybdenum cofactor <=> Diphosphate + Guanylyl molybdenum cofactor in the system. GTP:molybdenum cofactor guanylyltransferase (EC 2.7.7.77), encoded by BP1466 or BP1464.
- CTP + Molybdoenzyme molybdenum cofactor => Diphosphate + Cytidylyl molybdenum cofactor in the system. CTP:molybdenum cofactor cytidylyltransferase (EC 2.7.7.76), encoded by BP0577.

Genes: BP2797, BP1412, BP3241, BP3263, BP3242, BP1076, BP0238, BP3274, BP2660, BP2084, BP2706, BP2709, BP1015, BP1465, BP2707, BP0214, BP2659, BP2711, BP1466, BP1464, BP0577